1380767.3 (emmamglass/PATHGENN): Tryptophan metabolism
Organism: Campylobacter jejuni subsp. jejuni 00-2426
4 reactions and 6 genes.
The model file names no subsystems; reactions are grouped by the subsystem or pathway that their identifiers have in BiGG, VMH, KEGG or MetaCyc, so a group may be only a fragment of its pathway.
Identifiers like vei:Veis_0353 are KEGG genes, often of other species, which seem to stand in for this genome's matching genes.

1. Indole Acetamide Hydrolase (rxn38702_c), EC 3.5.1.4
   Indole-3-acetamide + H2O => Indoleacetate + NH3  (cytosol)
   Genes: vei:Veis_0353 or lagg:B0E33_10030

2. 3-Indoleacetonitrile aminohydrolase (rxn38356_c), EC 3.5.5.1
   3-Indoleacetonitrile + 2 H2O <=> NH3 + Indoleacetate  (cytosol)
   Genes: cji:CJSA_0999

3. 2-Aminomuconate Aminohydrolase (rxn02743_c), EC 3.5.99.5
   o-Aminomuconate + H2O => 4-Oxalocrotonate + NH3  (cytosol)
   Genes: ruf:TH63_01400 or plk:CIK06_22400

4. Hydorogen-peroxide:hydrogen-peroxide oxidoreductase (rxn11962_c), EC 1.11.1.21, 1.11.1.6
   2 3-Hydroxyanthranilate + 4 O2 => 2 O2- + Cinnavalininate + 2 H2O2 + 2 H+  (cytosol)
   Genes: cje:Cj1385